One subsystem of Escherichia_coli_K12_SEED_model (yw595/SEED), a genome-scale metabolic model of Escherichia coli K-12: 17 reactions and 15 genes.
The model file names no subsystems; reactions are grouped by the subsystem or pathway that their identifiers have in BiGG, VMH, KEGG or MetaCyc, so a group may be only a fragment of its pathway.

1. 3-phenylpropanoate,NADH:oxygen oxidoreductase (2,3-hydroxylating), EC 1.14.12.19
   NADH + O2 + H+ + Phenylpropanoate → NAD + cis-3-(3-carboxyethyl)-3,5-cyclohexadiene-1,2-diol  (cytosol)
   Genes: ((peg.2508andpeg.2509)andpeg.2510)andpeg.2512

2. 2,3-dihydroxyphenylpropionate dehydrogenase, EC 1.3.1.-
   NAD + cis-3-(3-carboxyethyl)-3,5-cyclohexadiene-1,2-diol → NADH + H+ + 2,3-Dihydroxyphenylpropanoate  (cytosol)
   Genes: peg.2511

3. 2,3-dihydroxypheylpropionate 1,2-dioxygenase, EC 1.13.11.16
   O2 + 2,3-Dihydroxyphenylpropanoate → H+ + 2-Hydroxy-6-oxonona-2,4-diene-1,9-dioate  (cytosol)
   Genes: peg.345

4. 2-hydroxy-6-ketonona-2,4-dienedioic acid hydrolase, EC 3.7.1.-
   H2O + 2-Hydroxy-6-oxonona-2,4-diene-1,9-dioate → Succinate + H+ + Oxopent-4-enoate  (cytosol)
   Genes: peg.346

5. 2-oxopent-4-enoate hydratase, EC 4.2.1.80
   H2O + Oxopent-4-enoate → 4-Hydroxy-2-oxovalerate  (cytosol)
   Genes: peg.347

6. 4-hydroxy-2-oxopentanoate pyruvate-lyase, EC 4.1.3.39
   4-Hydroxy-2-oxovalerate → Pyruvate + Acetaldehyde  (cytosol)
   Genes: peg.349

7. acetaldehyde:NAD+ oxidoreductase (CoA-acetylating), EC 1.2.1.10
   NAD + CoA + Acetaldehyde → NADH + Acetyl-CoA + H+  (cytosol)
   Genes: peg.348

8. trans-Cinnamate,NADH:oxygen oxidoreductase (2,3-hydroxylating), EC 1.14.12.19
   NADH + O2 + H+ + (E)-Cinnamate → NAD + cis-3-(3-Carboxyethenyl)-3,5-cyclohexadiene-1,2-diol  (cytosol)
   Genes: ((peg.2508andpeg.2509)andpeg.2510)andpeg.2512

9. 2,3-dihydroxycinnamate dehydrogenase, EC 1.3.1.-
   NAD + cis-3-(3-Carboxyethenyl)-3,5-cyclohexadiene-1,2-diol → NADH + H+ + 2,3-dihydroxicinnamic acid  (cytosol)
   Genes: peg.2511

10. 2,3-dihydroxycinnamate 1,2-dioxygenase, EC 1.13.11.16
   O2 + 2,3-dihydroxicinnamic acid → H+ + 2-Hydroxy-6-ketononatrienedioate  (cytosol)
   Genes: peg.345

11. 2-hydroxy-6-ketononotrienedioate hydrolase, EC 3.7.1.-
   H2O + 2-Hydroxy-6-ketononatrienedioate → H+ + Fumarate + Oxopent-4-enoate  (cytosol)
   Genes: peg.346

12. 3-hydroxycinnamate hydroxylase, EC 1.14.13.-
   NADH + O2 + H+ + 3-Coumaric acid → H2O + NAD + 2,3-dihydroxicinnamic acid  (cytosol)
   Genes: peg.344

13. 3-(3-hydroxy-phenyl)propionate hydroxylase, EC 1.14.13.-
   NADH + O2 + H+ + Dihydro-3-coumaric acid → H2O + NAD + 2,3-Dihydroxyphenylpropanoate  (cytosol)
   Genes: peg.344

14. Phenethylamine:oxygen oxidoreductase (deaminating), EC 1.4.3.4
   H2O + O2 + Phenethylamine → NH3 + H2O2 + alpha-Tolualdehyde  (cytosol)
   Genes: peg.1376

15. Phenylacetaldehyde:NAD+ oxidoreductase, EC 1.2.1.5
   H2O + NAD + alpha-Tolualdehyde → NADH + H+ + PACT  (cytosol)
   Genes: peg.1375

16. Phenylacetate:CoA ligase, EC 6.2.1.30
   ATP + CoA + PACT → PPi + AMP + Phenylacetyl-CoA  (cytosol)
   Genes: peg.1388

17. L-Phenylalanine:2-oxoglutarate aminotransferase, EC 2.6.1.1, 2.6.1.9
   2-Oxoglutarate + L-Phenylalanine ⇌ L-Glutamate + Phenylpyruvate  (cytosol)
   Genes: (peg.3964orpeg.3700)orpeg.913

Subsystem: Phenylalanine metabolism